A KEGG organism pathway
Organism: Bradyrhizobium guangdongense (Prokaryotes > Bacteria > Alphaproteobacteria > Bradyrhizobium) (part 1 of 3)
Genes are placed on KEGG's reference pathway by orthology. The organism may not use every step.

[Reaction sequence 1]
1) Pyruvate <=> (S)-2-Acetolactate. (S)-2-Acetolactate + CO2 <=> 2 Pyruvate (R00226, EC 2.2.1.6). Catalysed by acetolactate synthase I/II/III large subunit: X265_09140, X265_10650, X265_16745, X265_26140, X265_30395, X265_38210; acetolactate synthase I/III small subunit: X265_10655.
2) (S)-2-Acetolactate <=> 3-Hydroxy-3-methyl-2-oxobutanoic acid (R05071, EC 1.1.1.86). Catalysed by ketol-acid reductoisomerase: X265_10675.
3) 3-Hydroxy-3-methyl-2-oxobutanoic acid <=> (R)-2,3-Dihydroxy-3-methylbutanoate. (R)-2,3-Dihydroxy-3-methylbutanoate + NADP+ <=> 3-Hydroxy-3-methyl-2-oxobutanoic acid + NADPH + H+ (R04440, EC 1.1.1.86). Catalysed by ketol-acid reductoisomerase: X265_10675.
Alternative to steps 2-3: (S)-2-Acetolactate => (R)-2,3-Dihydroxy-3-methylbutanoate. (R)-2,3-Dihydroxy-3-methylbutanoate + NADP+ <=> (S)-2-Acetolactate + NADPH + H+ (R04439, EC 1.1.1.86). Catalysed by ketol-acid reductoisomerase: X265_10675.
4) (R)-2,3-Dihydroxy-3-methylbutanoate <=> 3-Methyl-2-oxobutanoic acid. (R)-2,3-Dihydroxy-3-methylbutanoate <=> 3-Methyl-2-oxobutanoic acid + H2O (R04441, EC 4.2.1.9). Catalysed by dihydroxy-acid dehydratase: ilvD (X265_12320), X265_19510, ilvD (X265_20385).
5) 3-Methyl-2-oxobutanoic acid <=> L-Valine. L-Valine + 2-Oxoglutarate <=> 3-Methyl-2-oxobutanoic acid + L-Glutamate (R01214, EC 2.6.1.42). Catalysed by branched-chain amino acid aminotransferase: X265_02815, X265_31615.
6) New starting compound: 2-Oxobutanoate <=> (S)-2-Aceto-2-hydroxybutanoate. Pyruvate + 2-Oxobutanoate <=> (S)-2-Aceto-2-hydroxybutanoate + CO2 (R08648, EC 2.2.1.6). Catalysed by acetolactate synthase I/II/III large subunit: X265_09140, X265_10650, X265_16745, X265_26140, X265_30395, X265_38210; acetolactate synthase I/III small subunit: X265_10655.
7) (S)-2-Aceto-2-hydroxybutanoate <=> (R)-3-Hydroxy-3-methyl-2-oxopentanoate (R05069, EC 1.1.1.86). Catalysed by ketol-acid reductoisomerase: X265_10675.
8) (R)-3-Hydroxy-3-methyl-2-oxopentanoate <=> (R)-2,3-Dihydroxy-3-methylpentanoate. (R)-2,3-Dihydroxy-3-methylpentanoate + NADP+ <=> (R)-3-Hydroxy-3-methyl-2-oxopentanoate + NADPH + H+ (R05068, EC 1.1.1.86). Catalysed by ketol-acid reductoisomerase: X265_10675.
9) (R)-2,3-Dihydroxy-3-methylpentanoate <=> (S)-3-Methyl-2-oxopentanoic acid. (R)-2,3-Dihydroxy-3-methylpentanoate <=> (S)-3-Methyl-2-oxopentanoic acid + H2O (R05070, EC 4.2.1.9). Catalysed by dihydroxy-acid dehydratase: ilvD, X265_19510.
10) (S)-3-Methyl-2-oxopentanoic acid <=> L-Isoleucine. L-Isoleucine + 2-Oxoglutarate <=> (S)-3-Methyl-2-oxopentanoic acid + L-Glutamate (R02199, EC 2.6.1.42). Catalysed by branched-chain amino acid aminotransferase: X265_02815, X265_31615.

[Reaction sequence 2]
1) 5-Phospho-alpha-D-ribose 1-diphosphate <=> 1-(5-Phospho-D-ribosyl)-ATP. 1-(5-Phospho-D-ribosyl)-ATP + Diphosphate <=> ATP + 5-Phospho-alpha-D-ribose 1-diphosphate (R01071, EC 2.4.2.17). Catalysed by ATP phosphoribosyltransferase: X265_31915; ATP phosphoribosyltransferase regulatory subunit: X265_31910.
2) 1-(5-Phospho-D-ribosyl)-ATP <=> Phosphoribosyl-AMP. 1-(5-Phospho-D-ribosyl)-ATP + H2O <=> Phosphoribosyl-AMP + Diphosphate (R04035, EC 3.6.1.31). Catalysed by phosphoribosyl-ATP pyrophosphohydrolase: X265_00970, hisE (X265_05610).
3) Phosphoribosyl-AMP <=> 5-(5-Phospho-D-ribosylaminoformimino)-1-(5-phosphoribosyl)-imidazole-4-carboxamide. Phosphoribosyl-AMP + H2O <=> 5-(5-Phospho-D-ribosylaminoformimino)-1-(5-phosphoribosyl)-imidazole-4-carboxamide (R04037, EC 3.5.4.19). Catalysed by phosphoribosyl-AMP cyclohydrolase: X265_16015.
4) 5-(5-Phospho-D-ribosylaminoformimino)-1-(5-phosphoribosyl)-imidazole-4-carboxamide <=> N-(5'-Phospho-D-1'-ribulosylformimino)-5-amino-1-(5''-phospho-D-ribosyl)-4-imidazolecarboxamide (R04640, EC 5.3.1.16). Catalysed by phosphoribosylformimino-5-aminoimidazole carboxamide ribotide isomerase: X265_00980.
5) N-(5'-Phospho-D-1'-ribulosylformimino)-5-amino-1-(5''-phospho-D-ribosyl)-4-imidazolecarboxamide <=> D-erythro-1-(Imidazol-4-yl)glycerol 3-phosphate. N-(5'-Phospho-D-1'-ribulosylformimino)-5-amino-1-(5''-phospho-D-ribosyl)-4-imidazolecarboxamide + L-Glutamine <=> D-erythro-1-(Imidazol-4-yl)glycerol 3-phosphate + 1-(5'-Phosphoribosyl)-5-amino-4-imidazolecarboxamide + L-Glutamate (R04558, EC 4.3.2.10). Catalysed by imidazole glycerol-phosphate synthase subunit HisF: X265_00975, X265_13800; imidazole glycerol-phosphate synthase subunit HisH: X265_00985, X265_13795.
6) D-erythro-1-(Imidazol-4-yl)glycerol 3-phosphate <=> 3-(Imidazol-4-yl)-2-oxopropyl phosphate. D-erythro-1-(Imidazol-4-yl)glycerol 3-phosphate <=> 3-(Imidazol-4-yl)-2-oxopropyl phosphate + H2O (R03457, EC 4.2.1.19). Catalysed by imidazoleglycerol-phosphate dehydratase: X265_00995.
7) 3-(Imidazol-4-yl)-2-oxopropyl phosphate <=> L-Histidinol phosphate. L-Histidinol phosphate + 2-Oxoglutarate <=> 3-(Imidazol-4-yl)-2-oxopropyl phosphate + L-Glutamate (R03243, EC 2.6.1.9). Catalysed by histidinol-phosphate aminotransferase: X265_32960, hisC (X265_37110).
8) L-Histidinol phosphate <=> L-Histidinol. L-Histidinol phosphate + H2O <=> L-Histidinol + Orthophosphate (R03013, EC 3.1.3.15). Catalysed by histidinol-phosphatase: hisN (X265_32415).
9) L-Histidinol <=> L-Histidinal. L-Histidinol + NAD+ <=> L-Histidinal + NADH + H+ (R03012, EC 1.1.1.23). Catalysed by histidinol dehydrogenase: hisD (X265_05065).
10) L-Histidinal <=> L-Histidine. L-Histidinal + H2O + NAD+ <=> L-Histidine + NADH + H+ (R01163, EC 1.1.1.23). Catalysed by histidinol dehydrogenase: hisD.

[Reaction sequence 3]
1) Phosphoenolpyruvate + D-Erythrose 4-phosphate <=> 2-Dehydro-3-deoxy-D-arabino-heptonate 7-phosphate. Phosphoenolpyruvate + D-Erythrose 4-phosphate + H2O <=> 2-Dehydro-3-deoxy-D-arabino-heptonate 7-phosphate + Orthophosphate (R01826, EC 2.5.1.54). Catalysed by 3-deoxy-7-phosphoheptulonate synthase: X265_18505, X265_24425.
2) 2-Dehydro-3-deoxy-D-arabino-heptonate 7-phosphate <=> 3-Dehydroquinate. 2-Dehydro-3-deoxy-D-arabino-heptonate 7-phosphate <=> 3-Dehydroquinate + Orthophosphate (R03083, EC 4.2.3.4). Catalysed by 3-dehydroquinate synthase: X265_03015.
3) 3-Dehydroquinate <=> 3-Dehydroshikimate. 3-Dehydroquinate <=> 3-Dehydroshikimate + H2O (R03084, EC 4.2.1.10). Catalysed by 3-dehydroquinate dehydratase II: aroQ (X265_05355), aroQ (X265_17980).
4) 3-Dehydroshikimate <=> Shikimate. Shikimate + NADP+ <=> 3-Dehydroshikimate + NADPH + H+ (R02413, EC 1.1.1.25). Catalysed by shikimate dehydrogenase: X265_05325, X265_31380.
5) Shikimate <=> Shikimate 3-phosphate. ATP + Shikimate <=> ADP + Shikimate 3-phosphate (R02412, EC 2.7.1.71). Catalysed by shikimate kinase: X265_03010.
6) Shikimate 3-phosphate <=> 5-O-(1-Carboxyvinyl)-3-phosphoshikimate. Phosphoenolpyruvate + Shikimate 3-phosphate <=> Orthophosphate + 5-O-(1-Carboxyvinyl)-3-phosphoshikimate (R03460, EC 2.5.1.19). Catalysed by 3-phosphoshikimate 1-carboxyvinyltransferase: aroA (X265_00445).
7) 5-O-(1-Carboxyvinyl)-3-phosphoshikimate <=> Chorismate. 5-O-(1-Carboxyvinyl)-3-phosphoshikimate <=> Chorismate + Orthophosphate (R01714, EC 4.2.3.5). Catalysed by chorismate synthase: X265_27760.

[Reaction sequence 4]
1) Chorismate <=> Anthranilate. Chorismate + Ammonia <=> Anthranilate + Pyruvate + H2O (R00985, EC 4.1.3.27). Catalysed by anthranilate synthase: X265_28615. Alternatively: Chorismate + L-Glutamine <=> Anthranilate + Pyruvate + L-Glutamate (R00986, EC 4.1.3.27). Catalysed by anthranilate synthase: X265_28615.
2) Anthranilate <=> N-(5-Phospho-D-ribosyl)anthranilate. N-(5-Phospho-D-ribosyl)anthranilate + Diphosphate <=> Anthranilate + 5-Phospho-alpha-D-ribose 1-diphosphate (R01073, EC 2.4.2.18). Catalysed by anthranilate phosphoribosyltransferase: trpD (X265_20610).
3) N-(5-Phospho-D-ribosyl)anthranilate <=> 1-(2-Carboxyphenylamino)-1-deoxy-D-ribulose 5-phosphate (R03509, EC 5.3.1.24). Catalysed by phosphoribosylanthranilate isomerase: X265_00415.
4) 1-(2-Carboxyphenylamino)-1-deoxy-D-ribulose 5-phosphate <=> Indoleglycerol phosphate. 1-(2-Carboxyphenylamino)-1-deoxy-D-ribulose 5-phosphate <=> Indoleglycerol phosphate + CO2 + H2O (R03508, EC 4.1.1.48). Catalysed by indole-3-glycerol phosphate synthase: X265_20615.
5) Indoleglycerol phosphate <=> L-Tryptophan. L-Serine + Indoleglycerol phosphate <=> L-Tryptophan + D-Glyceraldehyde 3-phosphate + H2O (R02722, EC 4.2.1.20). Catalysed by tryptophan synthase alpha chain: X265_00405; tryptophan synthase beta chain: trpB (X265_00410).

[Reaction sequence 5]
1) Acetyl-CoA + Oxaloacetate <=> Citrate. Citrate + CoA <=> Acetyl-CoA + H2O + Oxaloacetate (R00351, EC 2.3.3.1). Catalysed by citrate synthase: X265_03040, X265_03045, gltA (X265_20700).
2) Citrate <=> cis-Aconitate. Citrate <=> cis-Aconitate + H2O (R01325, EC 4.2.1.3). Catalysed by aconitate hydratase: acnA (X265_01940).
3) cis-Aconitate <=> Isocitrate. Isocitrate <=> cis-Aconitate + H2O (R01900, EC 4.2.1.3). Catalysed by aconitate hydratase: acnA.
4) Isocitrate <=> Glyoxylate. Isocitrate <=> Succinate + Glyoxylate (R00479, EC 4.1.3.1). Catalysed by isocitrate/methylisocitrate lyase: X265_28860.
5) Acetyl-CoA + Glyoxylate <=> (S)-Malate. (S)-Malate + CoA <=> Acetyl-CoA + H2O + Glyoxylate (R00472, EC 2.3.3.9). Catalysed by malate synthase: X265_06790.
6) (S)-Malate <=> Oxaloacetate. (S)-Malate + NAD+ <=> Oxaloacetate + NADH + H+ (R00342, EC 1.1.1.37). Catalysed by malate dehydrogenase: mdh (X265_01990).

[Reaction sequence 6]
1) L-Aspartate <=> 4-Phospho-L-aspartate. ATP + L-Aspartate <=> ADP + 4-Phospho-L-aspartate (R00480, EC 2.7.2.4). Catalysed by aspartate kinase: X265_02885, X265_36920.
2) 4-Phospho-L-aspartate <=> L-Aspartate 4-semialdehyde. L-Aspartate 4-semialdehyde + Orthophosphate + NADP+ <=> 4-Phospho-L-aspartate + NADPH + H+ (R02291, EC 1.2.1.11). Catalysed by aspartate-semialdehyde dehydrogenase: X265_01745, X265_20035.
3) L-Aspartate 4-semialdehyde <=> L-Homoserine. L-Homoserine + NAD+ <=> L-Aspartate 4-semialdehyde + NADH + H+ (R01773, EC 1.1.1.3). Catalysed by homoserine dehydrogenase: X265_18325. Alternatively: L-Homoserine + NADP+ <=> L-Aspartate 4-semialdehyde + NADPH + H+ (R01775, EC 1.1.1.3). Catalysed by homoserine dehydrogenase: X265_18325.
4) L-Homoserine <=> O-Phospho-L-homoserine. ATP + L-Homoserine <=> ADP + O-Phospho-L-homoserine (R01771, EC 2.7.1.39). Catalysed by homoserine kinase type II: X265_05565.
5) O-Phospho-L-homoserine <=> L-Threonine. O-Phospho-L-homoserine + H2O <=> L-Threonine + Orthophosphate (R01466, EC 4.2.3.1). Catalysed by threonine synthase: X265_20475, X265_30410, X265_33985.

[Reaction sequence 7]
1) D-Glucose 1-phosphate <=> ADP-glucose. ATP + D-Glucose 1-phosphate <=> Diphosphate + ADP-glucose (R00948, EC 2.7.7.27). Catalysed by glucose-1-phosphate adenylyltransferase: glgC (X265_10870).
2) ADP-glucose <=> Amylose. ADP-glucose + Amylose <=> ADP + Amylose (R02421, EC 2.4.1.21). Catalysed by starch synthase: X265_10865, X265_26975.
3) Amylose <=> Starch (R02110, EC 2.4.1.18). Catalysed by 1,4-alpha-glucan branching enzyme: X265_09400.
4) Starch <=> Maltodextrin. Starch + n H2O <=> (n+1) Maltodextrin (R11261, EC 3.2.1.68). Catalysed by isoamylase: glgX (X265_09395).
5) Maltodextrin <=> 1-alpha-D-[(1->4)-alpha-D-Glucosyl](n-1)-alpha-D-glucopyranoside (R01824, EC 5.4.99.15). Catalysed by (1->4)-alpha-D-glucan 1-alpha-D-glucosylmutase: treY (X265_09385).
6) 1-alpha-D-[(1->4)-alpha-D-Glucosyl](n-1)-alpha-D-glucopyranoside <=> alpha,alpha-Trehalose. 1-alpha-D-[(1->4)-alpha-D-Glucosyl](n-1)-alpha-D-glucopyranoside + H2O <=> alpha,alpha-Trehalose + Maltodextrin (R11256, EC 3.2.1.141). Catalysed by maltooligosyltrehalose trehalohydrolase: treZ (X265_09390).

[Reaction sequence 8]
1) 3-Methyl-2-oxobutanoic acid + Acetyl-CoA <=> alpha-Isopropylmalate. alpha-Isopropylmalate + CoA <=> Acetyl-CoA + 3-Methyl-2-oxobutanoic acid + H2O (R01213, EC 2.3.3.13). Catalysed by 2-isopropylmalate synthase: X265_10975, X265_24390.
2) alpha-Isopropylmalate <=> (2R,3S)-3-Isopropylmalate. alpha-Isopropylmalate <=> 2-Isopropylmaleate + H2O (R03968, EC 4.2.1.33). Catalysed by 3-isopropylmalate/(R)-2-methylmalate dehydratase large subunit: leuC (X265_01820), leuC (X265_27740), leuC (X265_37665), leuC (X265_37730), leuC (X265_37975); 3-isopropylmalate/(R)-2-methylmalate dehydratase small subunit: leuD (X265_01780), leuD (X265_27745), leuD (X265_37725), leuD (X265_37980). Then: (2R,3S)-3-Isopropylmalate <=> 2-Isopropylmaleate + H2O (R04001, EC 4.2.1.33). Catalysed by 3-isopropylmalate/(R)-2-methylmalate dehydratase large subunit: leuC; 3-isopropylmalate/(R)-2-methylmalate dehydratase small subunit: leuD.
3) (2R,3S)-3-Isopropylmalate => 4-Methyl-2-oxopentanoate. (2R,3S)-3-Isopropylmalate + NAD+ <=> (2S)-2-Isopropyl-3-oxosuccinate + NADH + H+ (R04426, EC 1.1.1.85). Catalysed by 3-isopropylmalate dehydrogenase: leuB (X265_01725), X265_26935, X265_27150. Then: 4-Methyl-2-oxopentanoate + CO2 <=> (2S)-2-Isopropyl-3-oxosuccinate (R01652). Non-enzymatic.

[Reaction sequence 9]
1) D-Glucose 1-phosphate <=> dTDP-glucose. dTTP + D-Glucose 1-phosphate <=> Diphosphate + dTDP-glucose (R02328, EC 2.7.7.24). Catalysed by glucose-1-phosphate thymidylyltransferase: X265_08435, rfbA (X265_12965), rfbA (X265_29415).
2) dTDP-glucose <=> dTDP-4-oxo-6-deoxy-D-glucose. dTDP-glucose <=> dTDP-4-oxo-6-deoxy-D-glucose + H2O (R06513, EC 4.2.1.46). Catalysed by dTDP-glucose 4,6-dehydratase: rfbB (X265_12960), rfbB (X265_29420).
3) dTDP-4-oxo-6-deoxy-D-glucose <=> dTDP-4-dehydro-beta-L-rhamnose (R06514, EC 5.1.3.13). Catalysed by dTDP-4-dehydrorhamnose 3,5-epimerase: rfbC (X265_29410).
4) dTDP-4-dehydro-beta-L-rhamnose <=> dTDP-L-rhamnose. dTDP-L-rhamnose + NADP+ <=> dTDP-4-dehydro-beta-L-rhamnose + NADPH + H+ (R02777, EC 1.1.1.133). Catalysed by dTDP-4-dehydrorhamnose reductase: rfbD (X265_29405).

[Reaction sequence 10]
1) L-Serine <=> O-Acetyl-L-serine. L-Serine + Acetyl-CoA <=> O-Acetyl-L-serine + CoA (R00586, EC 2.3.1.30). Catalysed by serine O-acetyltransferase: X265_13030, cysE (X265_15730).
2) O-Acetyl-L-serine + Hydrogen sulfide <=> L-Cysteine. O-Acetyl-L-serine + Hydrogen sulfide <=> L-Cysteine + Acetate (R00897, EC 2.5.1.47). Catalysed by cysteine synthase: X265_02795, X265_04710, cysK (X265_12500), X265_18970, cysK (X265_20005).

[Reaction sequence 11 (genes listed for only part of it)]
1) D-Ribulose 1,5-bisphosphate <=> 2-Phosphoglycolate + 3-Phospho-D-glycerate. D-Ribulose 1,5-bisphosphate + Oxygen <=> 3-Phospho-D-glycerate + 2-Phosphoglycolate (R03140, EC 4.1.1.39). Catalysed by ribulose-bisphosphate carboxylase large chain: rbcL (X265_28110), X265_38545; ribulose-bisphosphate carboxylase small chain: X265_28105, X265_38550.
2) 2-Phosphoglycolate <=> Glycolate. 2-Phosphoglycolate + H2O <=> Glycolate + Orthophosphate (R01334, EC 3.1.3.18). Catalysed by phosphoglycolate phosphatase: X265_20120, X265_22000, X265_24550, X265_35750, X265_35920.
3) Glycolate + Oxygen <=> Glyoxylate + Hydrogen peroxide (R00475, EC 1.1.3.15). Catalysed by glycolate dehydrogenase FAD-linked subunit: X265_06230, X265_32005; glycolate dehydrogenase FAD-binding subunit: X265_06235, X265_31995; glycolate dehydrogenase iron-sulfur subunit: X265_06240, X265_31990.
4) Hydrogen peroxide <=> Oxygen. 2 Hydrogen peroxide <=> Oxygen + 2 H2O (R00009, EC 1.11.1.6). Catalysed by catalase: X265_23245.
5) From the product of step 3: Glyoxylate + L-Glutamate <=> 2-Oxoglutarate + Glycine. Glycine + 2-Oxoglutarate <=> Glyoxylate + L-Glutamate (R00372, EC 2.6.1.44, 2.6.1.-). Catalysed by alanine-glyoxylate transaminase / serine-glyoxylate transaminase / serine-pyruvate transaminase: X265_02370, X265_13580; 2-aminoadipate transaminase: X265_27870.
Alternative to step 5: Glyoxylate => Glycine. L-Alanine + Glyoxylate <=> Pyruvate + Glycine (R00369, EC 2.6.1.44, 2.6.1.-). Catalysed by alanine-glyoxylate transaminase / serine-glyoxylate transaminase / serine-pyruvate transaminase: X265_02370, X265_13580; 2-aminoadipate transaminase: X265_27870.
6) Glycine <=> L-Serine. 5,10-Methylenetetrahydrofolate + Glycine + H2O <=> Tetrahydrofolate + L-Serine (R00945, EC 2.1.2.1). Catalysed by glycine hydroxymethyltransferase: glyA (X265_21540).
7) L-Serine + Glyoxylate <=> Hydroxypyruvate + Glycine (R00588, EC 2.6.1.45). Catalysed by alanine-glyoxylate transaminase / serine-glyoxylate transaminase / serine-pyruvate transaminase: X265_02370, X265_13580.
8) Hydroxypyruvate <=> D-Glycerate. D-Glycerate + NAD+ <=> Hydroxypyruvate + NADH + H+ (R01388, EC 1.1.1.26, 1.1.1.81). Catalysed by glyoxylate reductase: X265_00305; glyoxylate/hydroxypyruvate reductase: X265_07355, X265_09680. Alternatively: D-Glycerate + NADP+ <=> Hydroxypyruvate + NADPH + H+ (R01392, EC 1.1.1.79, 1.1.1.81). Catalysed by glyoxylate/hydroxypyruvate reductase: X265_07355, X265_09680.
9) D-Glycerate <=> 3-Phospho-D-glycerate. Reaction R01514. No gene is listed for this step.
10) From the product of step 7: Glycine <=> Ammonia. Glycine + Tetrahydrofolate + NAD+ <=> 5,10-Methylenetetrahydrofolate + Ammonia + CO2 + NADH + H+ (R01221, EC 1.4.1.27). Catalysed by glycine cleavage system P protein (glycine dehydrogenase): X265_14900; dihydrolipoyl dehydrogenase: X265_02025, lpdA (X265_13470), lpdA (X265_20480); glycine cleavage system T protein (aminomethyltransferase): X265_14910; glycine cleavage system H protein: gcvH (X265_14905).

[Reaction sequence 12 (genes listed for only part of it)]
1) L-Glutamate <=> L-Glutamyl-tRNA(Glu). tRNA(Glu) + L-Glutamate + ATP <=> L-Glutamyl-tRNA(Glu) + Diphosphate + AMP (R05578, EC 6.1.1.17). Catalysed by glutamyl-tRNA synthetase: X265_20695.
2) L-Glutamyl-tRNA(Glu) <=> (S)-4-Amino-5-oxopentanoate. Reaction R04109. No gene is listed for this step.
3) (S)-4-Amino-5-oxopentanoate <=> 5-Aminolevulinate. 5-Aminolevulinate <=> (S)-4-Amino-5-oxopentanoate (R02272, EC 5.4.3.8). Catalysed by glutamate-1-semialdehyde 2,1-aminomutase: X265_10050, X265_13810.
4) 5-Aminolevulinate <=> Porphobilinogen. 2 5-Aminolevulinate <=> Porphobilinogen + 2 H2O (R00036, EC 4.2.1.24). Catalysed by porphobilinogen synthase: X265_21565.
5) Porphobilinogen <=> Hydroxymethylbilane. 4 Porphobilinogen + H2O <=> Hydroxymethylbilane + 4 Ammonia (R00084, EC 2.5.1.61). Catalysed by hydroxymethylbilane synthase: X265_29200.
6) Hydroxymethylbilane <=> Uroporphyrinogen III. Hydroxymethylbilane <=> Uroporphyrinogen III + H2O (R03165, EC 4.2.1.75). Catalysed by uroporphyrinogen-III synthase: X265_01425, X265_13895.
7) Uroporphyrinogen III <=> Coproporphyrinogen III. Uroporphyrinogen III <=> Coproporphyrinogen III + 4 CO2 (R03197, EC 4.1.1.37). Catalysed by uroporphyrinogen decarboxylase: X265_29155.
8) Coproporphyrinogen III <=> Protoporphyrinogen IX. Coproporphyrinogen III + Oxygen <=> Protoporphyrinogen IX + 2 CO2 + 2 H2O (R03220, EC 1.3.3.3). Catalysed by coproporphyrinogen III oxidase: X265_28655. Alternatively: Coproporphyrinogen III + 2 S-Adenosyl-L-methionine <=> Protoporphyrinogen IX + 2 CO2 + 2 L-Methionine + 2 5'-Deoxyadenosine (R06895, EC 1.3.98.3). Catalysed by oxygen-independent coproporphyrinogen III oxidase: hemN (X265_07795).
9) Protoporphyrinogen IX => Protoporphyrin. Protoporphyrinogen IX + 3 Acceptor <=> Protoporphyrin + 3 Reduced acceptor (R12605, EC 1.3.99.-). Catalysed by protoporphyrinogen IX oxidase: hemJ (X265_01065).
10) Protoporphyrin <=> Heme. Protoporphyrin + Fe2+ <=> Heme + 2 H+ (R00310, EC 4.98.1.1). Catalysed by protoporphyrin/coproporphyrin ferrochelatase: X265_32560.

[Reaction sequence 13 (genes listed for only part of it)]
1) GTP <=> 2,5-Diamino-6-(5-phospho-D-ribosylamino)pyrimidin-4(3H)-one. GTP + 4 H2O <=> Formate + 2,5-Diamino-6-(5-phospho-D-ribosylamino)pyrimidin-4(3H)-one + 2 Orthophosphate (R00425, EC 3.5.4.25). Catalysed by 3,4-dihydroxy 2-butanone 4-phosphate synthase / GTP cyclohydrolase II: ribB (X265_13385), ribB (X265_27855).
2) 2,5-Diamino-6-(5-phospho-D-ribosylamino)pyrimidin-4(3H)-one <=> 5-Amino-6-(5'-phosphoribosylamino)uracil. 2,5-Diamino-6-(5-phospho-D-ribosylamino)pyrimidin-4(3H)-one + H2O <=> 5-Amino-6-(5'-phosphoribosylamino)uracil + Ammonia (R03459, EC 3.5.4.26). Catalysed by diaminohydroxyphosphoribosylaminopyrimidine deaminase / 5-amino-6-(5-phosphoribosylamino)uracil reductase: ribD (X265_21530).
3) 5-Amino-6-(5'-phosphoribosylamino)uracil <=> 5-Amino-6-(5'-phospho-D-ribitylamino)uracil. 5-Amino-6-(5'-phospho-D-ribitylamino)uracil + NADP+ <=> 5-Amino-6-(5'-phosphoribosylamino)uracil + NADPH + H+ (R03458, EC 1.1.1.193). Catalysed by diaminohydroxyphosphoribosylaminopyrimidine deaminase / 5-amino-6-(5-phosphoribosylamino)uracil reductase: ribD.
4) 5-Amino-6-(5'-phospho-D-ribitylamino)uracil <=> 5-Amino-6-(1-D-ribitylamino)uracil. Reaction R07280. No gene is listed for this step.
5) New starting compound: D-Ribulose 5-phosphate <=> L-3,4-Dihydroxybutan-2-one 4-phosphate. D-Ribulose 5-phosphate <=> L-3,4-Dihydroxybutan-2-one 4-phosphate + Formate (R07281, EC 4.1.99.12). Catalysed by 3,4-dihydroxy 2-butanone 4-phosphate synthase / GTP cyclohydrolase II: ribB.
6) 5-Amino-6-(1-D-ribitylamino)uracil + L-3,4-Dihydroxybutan-2-one 4-phosphate <=> 6,7-Dimethyl-8-(D-ribityl)lumazine. 5-Amino-6-(1-D-ribitylamino)uracil + L-3,4-Dihydroxybutan-2-one 4-phosphate <=> 6,7-Dimethyl-8-(D-ribityl)lumazine + 2 H2O + Orthophosphate (R04457, EC 2.5.1.78). Catalysed by 6,7-dimethyl-8-ribityllumazine synthase: X265_21520, X265_31585.
7) 6,7-Dimethyl-8-(D-ribityl)lumazine <=> Riboflavin. 2 6,7-Dimethyl-8-(D-ribityl)lumazine <=> Riboflavin + 5-Amino-6-(1-D-ribitylamino)uracil (R00066, EC 2.5.1.9). Catalysed by riboflavin synthase: X265_21525.
8) Riboflavin <=> FMN. ATP + Riboflavin <=> ADP + FMN (R00549, EC 2.7.1.26). Catalysed by riboflavin kinase / FMN adenylyltransferase: X265_31725.
9) FMN <=> FAD. ATP + FMN <=> Diphosphate + FAD (R00161, EC 2.7.7.2). Catalysed by riboflavin kinase / FMN adenylyltransferase: X265_31725.

[Reaction sequence 14 (genes listed for only part of it)]
1) D-Glyceraldehyde 3-phosphate + Pyruvate <=> 1-Deoxy-D-xylulose 5-phosphate. Pyruvate + D-Glyceraldehyde 3-phosphate <=> 1-Deoxy-D-xylulose 5-phosphate + CO2 (R05636, EC 2.2.1.7). Catalysed by 1-deoxy-D-xylulose-5-phosphate synthase: X265_27675.
2) 1-Deoxy-D-xylulose 5-phosphate <=> 2-C-Methyl-D-erythritol 4-phosphate. 2-C-Methyl-D-erythritol 4-phosphate + NADP+ <=> 1-Deoxy-D-xylulose 5-phosphate + NADPH + H+ (R05688, EC 1.1.1.267). Catalysed by 1-deoxy-D-xylulose-5-phosphate reductoisomerase: X265_20775.
3) 2-C-Methyl-D-erythritol 4-phosphate <=> 4-(Cytidine 5'-diphospho)-2-C-methyl-D-erythritol. 2-C-Methyl-D-erythritol 4-phosphate + CTP <=> 4-(Cytidine 5'-diphospho)-2-C-methyl-D-erythritol + Diphosphate (R05633, EC 2.7.7.60). Catalysed by 2-C-methyl-D-erythritol 4-phosphate cytidylyltransferase / 2-C-methyl-D-erythritol 2,4-cyclodiphosphate synthase: ispDF (X265_19130).
4) 4-(Cytidine 5'-diphospho)-2-C-methyl-D-erythritol <=> 2-Phospho-4-(cytidine 5'-diphospho)-2-C-methyl-D-erythritol. 4-(Cytidine 5'-diphospho)-2-C-methyl-D-erythritol + ATP <=> 2-Phospho-4-(cytidine 5'-diphospho)-2-C-methyl-D-erythritol + ADP (R05634, EC 2.7.1.148). Catalysed by 4-diphosphocytidyl-2-C-methyl-D-erythritol kinase: X265_28420.
5) 2-Phospho-4-(cytidine 5'-diphospho)-2-C-methyl-D-erythritol <=> 2-C-Methyl-D-erythritol 2,4-cyclodiphosphate. 2-Phospho-4-(cytidine 5'-diphospho)-2-C-methyl-D-erythritol <=> 2-C-Methyl-D-erythritol 2,4-cyclodiphosphate + CMP (R05637, EC 4.6.1.12). Catalysed by 2-C-methyl-D-erythritol 4-phosphate cytidylyltransferase / 2-C-methyl-D-erythritol 2,4-cyclodiphosphate synthase: ispDF.
6) 2-C-Methyl-D-erythritol 2,4-cyclodiphosphate <=> 1-Hydroxy-2-methyl-2-butenyl 4-diphosphate. 2-C-Methyl-D-erythritol 2,4-cyclodiphosphate + 2 Reduced ferredoxin <=> 1-Hydroxy-2-methyl-2-butenyl 4-diphosphate + H2O + 2 Oxidized ferredoxin (R08689, EC 1.17.7.1). Catalysed by (E)-4-hydroxy-3-methylbut-2-enyl-diphosphate synthase: ispG (X265_35315). Alternatively: 1-Hydroxy-2-methyl-2-butenyl 4-diphosphate + H2O + Oxidized flavodoxin <=> 2-C-Methyl-D-erythritol 2,4-cyclodiphosphate + Reduced flavodoxin (R10859, EC 1.17.7.3). Catalysed by (E)-4-hydroxy-3-methylbut-2-enyl-diphosphate synthase: ispG.
7) 1-Hydroxy-2-methyl-2-butenyl 4-diphosphate <=> Isopentenyl diphosphate. 1-Hydroxy-2-methyl-2-butenyl 4-diphosphate + 2 Reduced ferredoxin + 2 H+ <=> Isopentenyl diphosphate + 2 Oxidized ferredoxin + H2O (R05884, EC 1.17.7.4). Catalysed by 4-hydroxy-3-methylbut-2-en-1-yl diphosphate reductase: ispH (X265_05560), X265_25955.
8) Isopentenyl diphosphate <=> Dimethylallyl diphosphate. Reaction R01123. No gene is listed for this step.

[Reaction sequence 15 (genes listed for only part of it)]
1) L-Aspartate <=> 4-Phospho-L-aspartate. Reaction R00480 (X265_02885, X265_36920), as in step 1 of reaction sequence 6.
2) 4-Phospho-L-aspartate <=> L-Aspartate 4-semialdehyde. Reaction R02291 (X265_01745, X265_20035), as in step 2 of reaction sequence 6.
3) L-Aspartate 4-semialdehyde <=> (2S,4S)-4-Hydroxy-2,3,4,5-tetrahydrodipicolinate. L-Aspartate 4-semialdehyde + Pyruvate <=> (2S,4S)-4-Hydroxy-2,3,4,5-tetrahydrodipicolinate + H2O (R10147, EC 4.3.3.7). Catalysed by 4-hydroxy-tetrahydrodipicolinate synthase: X265_04755, X265_21435, X265_21695, X265_22535, X265_30610, X265_31240.
4) (2S,4S)-4-Hydroxy-2,3,4,5-tetrahydrodipicolinate <=> 2,3,4,5-Tetrahydrodipicolinate. 2,3,4,5-Tetrahydrodipicolinate + NAD+ + H2O <=> (2S,4S)-4-Hydroxy-2,3,4,5-tetrahydrodipicolinate + NADH + H+ (R04198, EC 1.17.1.8). Catalysed by 4-hydroxy-tetrahydrodipicolinate reductase: X265_00785. Alternatively: 2,3,4,5-Tetrahydrodipicolinate + NADP+ + H2O <=> (2S,4S)-4-Hydroxy-2,3,4,5-tetrahydrodipicolinate + NADPH + H+ (R04199, EC 1.17.1.8). Catalysed by 4-hydroxy-tetrahydrodipicolinate reductase: X265_00785.
5) 2,3,4,5-Tetrahydrodipicolinate <=> LL-2,6-Diaminoheptanedioate. Reaction R07613. No gene is listed for this step.
6) LL-2,6-Diaminoheptanedioate <=> meso-2,6-Diaminoheptanedioate (R02735, EC 5.1.1.7). Catalysed by diaminopimelate epimerase: X265_01880.
7) meso-2,6-Diaminoheptanedioate <=> L-Lysine. meso-2,6-Diaminoheptanedioate <=> L-Lysine + CO2 (R00451, EC 4.1.1.20). Catalysed by diaminopimelate decarboxylase: lysA (X265_33040).

[Reaction sequence 16 (genes listed for only part of it)]
1) L-Glutamyl-tRNA(Glu) <=> (S)-4-Amino-5-oxopentanoate. Reaction R04109. No gene is listed for this step.
2) (S)-4-Amino-5-oxopentanoate <=> 5-Aminolevulinate. Reaction R02272 (X265_10050, X265_13810), as in step 3 of reaction sequence 12.
3) 5-Aminolevulinate <=> Porphobilinogen. Reaction R00036 (X265_21565), as in step 4 of reaction sequence 12.
4) Porphobilinogen <=> Hydroxymethylbilane. Reaction R00084 (X265_29200), as in step 5 of reaction sequence 12.
5) Hydroxymethylbilane <=> Uroporphyrinogen III. Reaction R03165 (X265_01425, X265_13895), as in step 6 of reaction sequence 12.
6) Uroporphyrinogen III <=> Precorrin 2. 2 S-Adenosyl-L-methionine + Uroporphyrinogen III <=> 2 S-Adenosyl-L-homocysteine + Precorrin 2 (R03194, EC 2.1.1.107). Catalysed by uroporphyrin-III C-methyltransferase / precorrin-2 dehydrogenase / sirohydrochlorin ferrochelatase: cobA (X265_06805); uroporphyrin-III C-methyltransferase: cobA (X265_24755).
7) Precorrin 2 <=> Sirohydrochlorin. Precorrin 2 + NAD+ <=> Sirohydrochlorin + NADH + H+ (R03947, EC 1.3.1.76). Catalysed by uroporphyrin-III C-methyltransferase / precorrin-2 dehydrogenase / sirohydrochlorin ferrochelatase: cobA.
8) Sirohydrochlorin <=> Siroheme. Siroheme + 2 H+ <=> Fe2+ + Sirohydrochlorin (R02864, EC 4.99.1.4). Catalysed by uroporphyrin-III C-methyltransferase / precorrin-2 dehydrogenase / sirohydrochlorin ferrochelatase: cobA.

The pathway described above: Biosynthesis of secondary metabolites - Bradyrhizobium guangdongense
KEGG pathway bgq01110
Class: Pathway map
